A KEGG organism pathway
Organism: Microterricola viridarii (Prokaryotes > Bacteria > Actinomycetota > Microterricola) (part 5 of 7)
Genes are placed on KEGG's reference pathway by orthology. The organism may not use every step.

## Further reactions
  (S)-Methylmalonate semialdehyde <=> Methylmalonate. (S)-Methylmalonate semialdehyde + NAD+ + H2O <=> Methylmalonate + NADH + H+ (R03869, EC 1.2.1.3). Catalysed by aldehyde dehydrogenase (NAD+): AWU67_03690.
  (S)-Methylmalonate semialdehyde <=> L-3-Aminoisobutanoate. L-3-Aminoisobutanoate + 2-Oxoglutarate <=> (S)-Methylmalonate semialdehyde + L-Glutamate (R04188, EC 2.6.1.22). Catalysed by 4-aminobutyrate aminotransferase / (S)-3-amino-2-methylpropionate transaminase / 5-aminovalerate transaminase: AWU67_13125.
  2-Methylpropanoyl-CoA <=> [Dihydrolipoyllysine-residue (2-methylpropanoyl)transferase] S-(2-methylpropanoyl)dihydrolipoyllysine. 2-Methylpropanoyl-CoA + Enzyme N6-(dihydrolipoyl)lysine <=> CoA + [Dihydrolipoyllysine-residue (2-methylpropanoyl)transferase] S-(2-methylpropanoyl)dihydrolipoyllysine (R02662, EC 2.3.1.168). Catalysed by 2-oxoisovalerate dehydrogenase E2 component (dihydrolipoyl transacylase): AWU67_06705, AWU67_08990, AWU67_14285.
  D-Phenylalanine <=> Phenylpyruvate. D-Phenylalanine + H2O + Quinone <=> Phenylpyruvate + Ammonia + Hydroquinone (R01374, EC 1.4.5.1). Catalysed by D-amino-acid dehydrogenase: AWU67_15430.
  2-Phenylacetamide <=> Phenylacetic acid. 2-Phenylacetamide + H2O <=> Phenylacetic acid + Ammonia (R02540, EC 3.5.1.4). Catalysed by amidase: AWU67_02440, AWU67_14385.
  Mandelonitrile <=> Prunasin. Prunasin + H2O <=> Mandelonitrile + D-Glucose (R02558, EC 3.2.1.21). Catalysed by beta-glucosidase: AWU67_00240, AWU67_06590, AWU67_06785, AWU67_08005, AWU67_14405, AWU67_15345; beta-glucosidase: AWU67_00645, AWU67_02560, AWU67_13795, AWU67_16510.
  Prunasin <=> Amygdalin. Prunasin + D-Glucose <=> Amygdalin + H2O (R02985, EC 3.2.1.21). Catalysed by beta-glucosidase: AWU67_00240, AWU67_06590, AWU67_06785, AWU67_08005, AWU67_14405, AWU67_15345; beta-glucosidase: AWU67_00645, AWU67_02560, AWU67_13795, AWU67_16510.
  Isoquercitrin <=> Rutin. Rutin + H2O <=> Isoquercitrin + beta-L-Rhamnose (R13063, EC 3.2.1.40). Catalysed by alpha-L-rhamnosidase: AWU67_00590.
  Quercetin <=> Isoquercitrin. Isoquercitrin + H2O <=> Quercetin + beta-D-Glucose (R13065, EC 3.2.1.21). Catalysed by beta-glucosidase: AWU67_00240, AWU67_06590, AWU67_06785, AWU67_08005, AWU67_14405, AWU67_15345; beta-glucosidase: AWU67_00645, AWU67_02560, AWU67_13795, AWU67_16510.
  Itaconate <=> Itaconyl-CoA. ATP + Itaconate + CoA <=> ADP + Orthophosphate + Itaconyl-CoA (R02404, EC 6.2.1.5). Catalysed by succinyl-CoA synthetase alpha subunit: AWU67_01410; succinyl-CoA synthetase beta subunit: AWU67_01405.
  2-Aminomuconate <=> gamma-Oxalocrotonate. 2-Aminomuconate + H2O <=> gamma-Oxalocrotonate + Ammonia (R03887, EC 3.5.99.5). Catalysed by 2-aminomuconate deaminase: AWU67_16695.
  D-Fructose 6-phosphate <=> D-Fructose 1,6-bisphosphate. Diphosphate + D-Fructose 6-phosphate <=> Orthophosphate + D-Fructose 1,6-bisphosphate (R00764, EC 2.7.1.90). Catalysed by ATP-dependent phosphofructokinase / diphosphate-dependent phosphofructokinase: AWU67_03735.
  D-Ribulose 5-phosphate <=> D-Ribulose. ATP + D-Ribulose <=> ADP + D-Ribulose 5-phosphate (R01526, EC 2.7.1.16). Catalysed by L-ribulokinase: AWU67_11900.
  GTP <=> Guanosine 3'-diphosphate 5'-triphosphate. ATP + GTP <=> AMP + Guanosine 3'-diphosphate 5'-triphosphate (R00429, EC 2.7.6.5). Catalysed by GTP diphosphokinase / guanosine-3',5'-bis(diphosphate) 3'-diphosphatase: AWU67_05130; GTP pyrophosphokinase: AWU67_10565.
  Guanosine 3'-diphosphate 5'-triphosphate <=> Guanosine 3',5'-bis(diphosphate). Guanosine 3'-diphosphate 5'-triphosphate + H2O <=> Guanosine 3',5'-bis(diphosphate) + Orthophosphate (R03409, EC 3.6.1.11, 3.6.1.40). Catalysed by exopolyphosphatase / guanosine-5'-triphosphate,3'-diphosphate pyrophosphatase: AWU67_09425, AWU67_09680.
  Guanosine 3',5'-bis(diphosphate) <=> GDP. Guanosine 3',5'-bis(diphosphate) + H2O <=> GDP + Diphosphate (R00336, EC 3.1.7.2). Catalysed by GTP diphosphokinase / guanosine-3',5'-bis(diphosphate) 3'-diphosphatase: AWU67_05130.
  GDP <=> GTP. GTP + Pyruvate <=> GDP + Phosphoenolpyruvate (R00430, EC 2.7.1.40). Catalysed by pyruvate kinase: AWU67_05380.
  Guanine <=> GMP. GMP + Diphosphate <=> Guanine + 5-Phospho-alpha-D-ribose 1-diphosphate (R01229, EC 2.4.2.8). Catalysed by hypoxanthine phosphoribosyltransferase: AWU67_00380.
  Xanthine <=> Xanthosine 5'-phosphate. Xanthosine 5'-phosphate + Diphosphate <=> Xanthine + 5-Phospho-alpha-D-ribose 1-diphosphate (R02142, EC 2.4.2.8). Catalysed by hypoxanthine phosphoribosyltransferase: AWU67_00380.
  Xanthosine 5'-phosphate <=> Xanthosine. Xanthosine 5'-phosphate + H2O <=> Xanthosine + Orthophosphate (R02719, EC 3.1.3.5). Catalysed by 5'-nucleotidase: AWU67_00195; 5'-nucleotidase: AWU67_16175.
  Xanthosine <=> Xanthine. Xanthosine + Orthophosphate <=> Xanthine + alpha-D-Ribose 1-phosphate (R02297, EC 2.4.2.1). Catalysed by purine-nucleoside phosphorylase: AWU67_01810.
  dGTP <=> dGMP. dGTP + H2O <=> dGMP + Diphosphate (R01855, EC 3.6.1.-). Catalysed by XTP/dITP diphosphohydrolase: AWU67_03240.
  dGTP <=> Deoxyguanosine. dGTP + H2O <=> Deoxyguanosine + Triphosphate (R01856, EC 3.1.5.1). Catalysed by dGTPase: AWU67_06990, AWU67_16090.
  Deoxyguanosine <=> dGMP. dGMP + H2O <=> Deoxyguanosine + Orthophosphate (R01968, EC 3.1.3.5). Catalysed by 5'-nucleotidase: AWU67_00195; 5'-nucleotidase: AWU67_16175.
  Deoxyguanosine <=> Guanine. Deoxyguanosine + Orthophosphate <=> Guanine + 2-Deoxy-D-ribose 1-phosphate (R01969, EC 2.4.2.1). Catalysed by purine-nucleoside phosphorylase: AWU67_01810.
  Dihydrofolate <=> Folate. Dihydrofolate + NAD+ <=> Folate + NADH + H+ (R02235, EC 1.5.1.3). Catalysed by dihydrofolate reductase: AWU67_08900.
  Folate <=> Tetrahydrofolate. Tetrahydrofolate + 2 NAD+ <=> Folate + 2 NADH + 2 H+ (R00937, EC 1.5.1.3). Catalysed by dihydrofolate reductase: AWU67_08900.
  Tetrahydrofolate <=> 10-Formyltetrahydrofolate. 10-Formyltetrahydrofolate + H2O <=> Formate + Tetrahydrofolate (R00944, EC 3.5.1.10). Catalysed by formyltetrahydrofolate deformylase: purU (AWU67_01520).
  Folinic acid <=> 5,10-Methenyltetrahydrofolate. ATP + Folinic acid + H+ <=> ADP + Orthophosphate + 5,10-Methenyltetrahydrofolate (R02301, EC 6.3.3.2). Catalysed by 5-formyltetrahydrofolate cyclo-ligase: AWU67_10665.
  Tetrahydrofolate <=> 10-Formyltetrahydrofolate. L-Methionyl-tRNA + 10-Formyltetrahydrofolate <=> Tetrahydrofolate + N-Formylmethionyl-tRNA (R03940, EC 2.1.2.9). Catalysed by methionyl-tRNA formyltransferase: AWU67_05300.
  Tetrahydrofolate <=> 5,10-Methenyltetrahydrofolate. 5'-Phosphoribosylglycinamide + 5,10-Methenyltetrahydrofolate + H2O <=> 5'-Phosphoribosyl-N-formylglycinamide + Tetrahydrofolate (R04326, EC 2.1.2.2). Catalysed by phosphoribosylglycinamide formyltransferase 1: AWU67_01425.
  Folate <=> Tetrahydrofolate. Tetrahydrofolate + 2 NADP+ <=> Folate + 2 NADPH + 2 H+ (R00940, EC 1.5.1.3). Catalysed by dihydrofolate reductase: AWU67_08900.
  Dihydrofolate <=> Folate. Dihydrofolate + NADP+ <=> Folate + NADPH + H+ (R02236, EC 1.5.1.3). Catalysed by dihydrofolate reductase: AWU67_08900.
  L-Methionine <=> Methanethiol. O-Acetyl-L-homoserine + Methanethiol <=> L-Methionine + Acetate (R00651, EC 2.5.1.49). Catalysed by O-acetylhomoserine (thiol)-lyase: AWU67_02370, AWU67_13575.
  Thiosulfate <=> Sulfite. Thiosulfate + Cyanide ion <=> Sulfite + Thiocyanate (R01931, EC 2.8.1.1). Catalysed by thiosulfate/3-mercaptopyruvate sulfurtransferase: AWU67_04995, AWU67_07815, AWU67_12945.
  Adenylyl sulfate <=> P1,P4-Bis(5'-adenosyl)tetraphosphate. Adenylyl sulfate + ATP <=> Sulfate + P1,P4-Bis(5'-adenosyl)tetraphosphate (R01618, EC 2.7.7.53). Catalysed by ATP adenylyltransferase: AWU67_05075.
  Adenosine <=> Adenine. Adenosine + Orthophosphate <=> Adenine + alpha-D-Ribose 1-phosphate (R01561, EC 2.4.2.1). Catalysed by purine-nucleoside phosphorylase: AWU67_01810.
  AMP <=> Adenine. AMP + Diphosphate <=> Adenine + 5-Phospho-alpha-D-ribose 1-diphosphate (R00190, EC 2.4.2.7). Catalysed by adenine phosphoribosyltransferase: AWU67_09105.
  P1,P4-Bis(5'-adenosyl)tetraphosphate <=> ADP. ADP + ATP <=> Orthophosphate + P1,P4-Bis(5'-adenosyl)tetraphosphate (R00126, EC 2.7.7.53). Catalysed by ATP adenylyltransferase: AWU67_05075.
  3',5'-Cyclic AMP <=> AMP. 3',5'-Cyclic AMP + H2O <=> AMP (R00191, EC 3.1.4.53). Catalysed by 3',5'-cyclic-AMP phosphodiesterase: AWU67_04250, AWU67_10445.
  dATP <=> dADP. dATP + Pyruvate <=> dADP + Phosphoenolpyruvate (R01138, EC 2.7.1.40). Catalysed by pyruvate kinase: AWU67_05380.
  dADP <=> dAMP. ATP + dAMP <=> ADP + dADP (R01547, EC 2.7.4.3). Catalysed by adenylate kinase: AWU67_01115.
  dAMP <=> Deoxyadenosine. dAMP + H2O <=> Deoxyadenosine + Orthophosphate (R02088, EC 3.1.3.5). Catalysed by 5'-nucleotidase: AWU67_00195; 5'-nucleotidase: AWU67_16175.
  Deoxyadenosine <=> Deoxyinosine. Deoxyadenosine + H2O <=> Deoxyinosine + Ammonia (R02556, EC 3.5.4.4). Catalysed by adenosine deaminase: AWU67_01790.
  Deoxyadenosine <=> Adenine. Deoxyadenosine + Orthophosphate <=> Adenine + 2-Deoxy-D-ribose 1-phosphate (R02557, EC 2.4.2.1). Catalysed by purine-nucleoside phosphorylase: AWU67_01810.
  Methanesulfonic acid <=> Sulfite. Methanesulfonic acid + Reduced FMN + Oxygen <=> FMN + Sulfite + H2O + Formaldehyde (R10206, EC 1.14.14.34, 1.14.14.5). Catalysed by FMN reductase: AWU67_09020.
  1-(5'-Phosphoribosyl)-5-amino-4-imidazolecarboxamide <=> 5-Amino-4-imidazolecarboxyamide. 1-(5'-Phosphoribosyl)-5-amino-4-imidazolecarboxamide + Diphosphate <=> 5-Amino-4-imidazolecarboxyamide + 5-Phospho-alpha-D-ribose 1-diphosphate (R04378, EC 2.4.2.7). Catalysed by adenine phosphoribosyltransferase: AWU67_09105.
  Inosine <=> Hypoxanthine. Inosine + H2O <=> Hypoxanthine + D-Ribose (R01770, EC 3.2.2.2). Catalysed by inosine/uridine nucleosidase: rihB (AWU67_15210), AWU67_16135.
  Hypoxanthine <=> Adenine. Adenine + H2O <=> Hypoxanthine + Ammonia (R01244, EC 3.5.4.2). Catalysed by adenine deaminase: AWU67_10705.
  Hypoxanthine <=> Deoxyinosine. Deoxyinosine + Orthophosphate <=> Hypoxanthine + 2-Deoxy-D-ribose 1-phosphate (R02748, EC 2.4.2.1). Catalysed by purine-nucleoside phosphorylase: AWU67_01810.
  IMP <=> Hypoxanthine. IMP + Diphosphate <=> Hypoxanthine + 5-Phospho-alpha-D-ribose 1-diphosphate (R01132, EC 2.4.2.8). Catalysed by hypoxanthine phosphoribosyltransferase: AWU67_00380.
  IMP <=> GMP. IMP + Ammonia + NADP+ <=> GMP + NADPH + H+ (R01134, EC 1.7.1.7). Catalysed by GMP reductase: AWU67_02295.
  Dimethylallyl diphosphate <=> tRNA containing 6-isopentenyladenosine. Dimethylallyl diphosphate + tRNA adenine <=> Diphosphate + tRNA containing 6-isopentenyladenosine (R01122, EC 2.5.1.75). Catalysed by tRNA dimethylallyltransferase: AWU67_08820.
  3-Methyl-2-oxobutanoic acid <=> [Dihydrolipoyllysine-residue (2-methylpropanoyl)transferase] S-(2-methylpropanoyl)dihydrolipoyllysine. 3-Methyl-2-oxobutanoic acid + Enzyme N6-(lipoyl)lysine <=> [Dihydrolipoyllysine-residue (2-methylpropanoyl)transferase] S-(2-methylpropanoyl)dihydrolipoyllysine + CO2 (R01701, EC 1.2.4.4). Catalysed by 2-oxoisovalerate dehydrogenase E1 component subunit alpha: AWU67_06695, AWU67_09000, AWU67_14295; 2-oxoisovalerate dehydrogenase E1 component subunit beta: AWU67_06700, AWU67_08995, AWU67_14290.
  2-Oxobutanoate <=> 2-(alpha-Hydroxypropyl)thiamine diphosphate. 2-Oxobutanoate + Thiamin diphosphate <=> 2-(alpha-Hydroxypropyl)thiamine diphosphate + CO2 (R10996, EC 1.2.4.4). Catalysed by 2-oxoisovalerate dehydrogenase E1 component subunit alpha: AWU67_06695, AWU67_09000, AWU67_14295; 2-oxoisovalerate dehydrogenase E1 component subunit beta: AWU67_06700, AWU67_08995, AWU67_14290.
  2-(alpha-Hydroxypropyl)thiamine diphosphate <=> Enzyme N6-(S-propyldihydrolipoyl)lysine. 2-(alpha-Hydroxypropyl)thiamine diphosphate + Enzyme N6-(lipoyl)lysine <=> Enzyme N6-(S-propyldihydrolipoyl)lysine + Thiamin diphosphate (R10997, EC 1.2.4.4). Catalysed by 2-oxoisovalerate dehydrogenase E1 component subunit alpha: AWU67_06695, AWU67_09000, AWU67_14295; 2-oxoisovalerate dehydrogenase E1 component subunit beta: AWU67_06700, AWU67_08995, AWU67_14290.
  (S)-3-Methyl-2-oxopentanoic acid <=> [Dihydrolipoyllysine-residue (2-methylpropanoyl)transferase] S-(2-methylbutanoyl)dihydrolipoyllysine. (S)-3-Methyl-2-oxopentanoic acid + Enzyme N6-(lipoyl)lysine <=> [Dihydrolipoyllysine-residue (2-methylpropanoyl)transferase] S-(2-methylbutanoyl)dihydrolipoyllysine + CO2 (R04225, EC 1.2.4.4). Catalysed by 2-oxoisovalerate dehydrogenase E1 component subunit alpha: AWU67_06695, AWU67_09000, AWU67_14295; 2-oxoisovalerate dehydrogenase E1 component subunit beta: AWU67_06700, AWU67_08995, AWU67_14290.
  (S)-2-Methylbutanoyl-CoA <=> [Dihydrolipoyllysine-residue (2-methylpropanoyl)transferase] S-(2-methylbutanoyl)dihydrolipoyllysine. (S)-2-Methylbutanoyl-CoA + Enzyme N6-(dihydrolipoyl)lysine <=> CoA + [Dihydrolipoyllysine-residue (2-methylpropanoyl)transferase] S-(2-methylbutanoyl)dihydrolipoyllysine (R03174, EC 2.3.1.168). Catalysed by 2-oxoisovalerate dehydrogenase E2 component (dihydrolipoyl transacylase): AWU67_06705, AWU67_08990, AWU67_14285.
  alpha-D-Glucose <=> D-Fructose (R00878, EC 5.3.1.5). Catalysed by xylose isomerase: AWU67_11865.
  D-Fructose 1-phosphate <=> Glycerone phosphate. D-Fructose 1-phosphate <=> Glycerone phosphate + D-Glyceraldehyde (R02568, EC 4.1.2.13). Catalysed by fructose-bisphosphate aldolase, class II: AWU67_01540, AWU67_09475.
  alpha-D-Glucose <=> beta-D-Glucose (R01602, EC 5.1.3.3). Catalysed by aldose 1-epimerase: AWU67_11120.
  beta-D-Glucose <=> beta-D-Glucose 6-phosphate. ATP + beta-D-Glucose <=> ADP + beta-D-Glucose 6-phosphate (R01600, EC 2.7.1.2). Catalysed by glucokinase: AWU67_03675; glucokinase: AWU67_01505, AWU67_01550, AWU67_02965, AWU67_07455.
  beta-D-Glucose <=> beta-D-Glucose 6-phosphate. Polyphosphate + beta-D-Glucose <=> Polyphosphate + beta-D-Glucose 6-phosphate (R02187, EC 2.7.1.63). Catalysed by polyphosphate glucokinase: AWU67_06510.
  CTP <=> CMP. CTP + H2O <=> CMP + Diphosphate (R00515, EC 3.6.1.-). Catalysed by nucleoside triphosphate pyrophosphatase: AWU67_01835.
  CMP <=> Cytidine. CMP + H2O <=> Cytidine + Orthophosphate (R00511, EC 3.1.3.5). Catalysed by 5'-nucleotidase: AWU67_00195; 5'-nucleotidase: AWU67_16175.
  Cytidine <=> Uridine. Cytidine + H2O <=> Uridine + Ammonia (R01878, EC 3.5.4.5). Catalysed by cytidine deaminase: AWU67_01770, AWU67_15140.
  Uridine <=> Uracil. Uridine + H2O <=> Uracil + D-Ribose (R01080, EC 3.2.2.3). Catalysed by inosine/uridine nucleosidase: rihB, AWU67_16135.
  Uracil <=> Pseudouridine 5'-phosphate. Uracil + D-Ribose 5-phosphate <=> Pseudouridine 5'-phosphate + H2O (R01055, EC 4.2.1.70). Catalysed by pseudouridylate synthase: AWU67_01780.
  CMP <=> Cytidine. ATP + Cytidine <=> ADP + CMP (R00513, EC 2.7.1.48). Catalysed by uridine kinase: AWU67_03635.
  CMP <=> Cytidine. UTP + Cytidine <=> UDP + CMP (R00516). Catalysed by uridine kinase: AWU67_03635.
  CMP <=> Cytidine. GTP + Cytidine <=> GDP + CMP (R00517, EC 2.7.1.48). Catalysed by uridine kinase: AWU67_03635.
  CMP <=> Cytidine. dATP + Cytidine <=> dADP + CMP (R01548). Catalysed by uridine kinase: AWU67_03635.
  CMP <=> Cytidine. dGTP + Cytidine <=> dGDP + CMP (R02091). Catalysed by uridine kinase: AWU67_03635.
  CMP <=> Cytidine. dCTP + Cytidine <=> dCDP + CMP (R02371). Catalysed by uridine kinase: AWU67_03635.
  CMP <=> Cytidine. dUTP + Cytidine <=> dUDP + CMP (R02372). Catalysed by uridine kinase: AWU67_03635.
  CDP <=> CMP. ATP + CMP <=> ADP + CDP (R00512, EC 2.7.4.25). Catalysed by CMP/dCMP kinase: AWU67_08565.
  dCTP <=> dUTP. dCTP + H2O <=> dUTP + Ammonia (R02325, EC 3.5.4.13). Catalysed by dCTP deaminase: AWU67_13995.
  dUDP <=> dUMP. ATP + dUMP <=> ADP + dUDP (R02098, EC 2.7.4.9). Catalysed by dTMP kinase: AWU67_11515.
  Cadaverine <=> 5-Aminopentanal. Cadaverine + H2O + Oxygen <=> 5-Aminopentanal + Ammonia + Hydrogen peroxide (R06740, EC 1.4.3.21). Catalysed by primary-amine oxidase: AWU67_11270.
  L-Serine <=> Dehydroalanine. L-Serine <=> Dehydroalanine + H2O (R00590, EC 4.3.1.17). Catalysed by L-serine dehydratase: AWU67_09995.
  L-Serine <=> 5,10-Methylenetetrahydromethanopterin. L-Serine + 5,6,7,8-Tetrahydromethanopterin <=> 5,10-Methylenetetrahydromethanopterin + Glycine + H2O (R09099, EC 2.1.2.1). Catalysed by glycine hydroxymethyltransferase: AWU67_01585.
  Chitobiose <=> N-Acetyl-D-glucosamine. Chitobiose + H2O <=> 2 N-Acetyl-D-glucosamine (R00022, EC 3.2.1.52). Catalysed by beta-N-acetylhexosaminidase: AWU67_01380, AWU67_01500, AWU67_05845, AWU67_15485; hexosaminidase: AWU67_01580.
  Uroporphyrinogen I <=> Coproporphyrinogen I. Uroporphyrinogen I <=> Coproporphyrinogen I + 4 CO2 (R04972, EC 4.1.1.37). Catalysed by uroporphyrinogen decarboxylase: AWU67_14855.
  Heme <=> Heme O. Heme + H2O + trans,trans-Farnesyl diphosphate <=> Heme O + Diphosphate (R07411, EC 2.5.1.141). Catalysed by heme o synthase: AWU67_05545.
  Heme O <=> Heme A. Heme O + H2O + 2 Acceptor <=> Heme A + 2 Reduced acceptor (R07412, EC 1.17.99.9). Catalysed by heme a synthase: AWU67_05550.
  Hydroxyproline <=> L-1-Pyrroline-3-hydroxy-5-carboxylate. Hydroxyproline + NAD+ <=> L-1-Pyrroline-3-hydroxy-5-carboxylate + NADH + H+ (R03291, EC 1.5.1.2). Catalysed by pyrroline-5-carboxylate reductase: AWU67_13475.
  Hydroxyproline <=> L-1-Pyrroline-3-hydroxy-5-carboxylate. Hydroxyproline + NADP+ <=> L-1-Pyrroline-3-hydroxy-5-carboxylate + NADPH + H+ (R03293, EC 1.5.1.2). Catalysed by pyrroline-5-carboxylate reductase: AWU67_13475.
  L-Proline <=> D-Proline (R01255, EC 5.1.1.4). Catalysed by proline racemase: AWU67_00745.
  alpha-D-Ribose 1-phosphate <=> D-Ribose 5-phosphate (R01057, EC 5.4.2.2). Catalysed by phosphoglucomutase: AWU67_13750.
  UMP <=> UTP. UTP + H2O <=> UMP + Diphosphate (R00662, EC 3.6.1.-). Catalysed by nucleoside triphosphate pyrophosphatase: AWU67_01835.
  UMP <=> Uridine. UMP + H2O <=> Uridine + Orthophosphate (R00963, EC 3.1.3.5). Catalysed by 5'-nucleotidase: AWU67_00195; 5'-nucleotidase: AWU67_16175.
  UMP <=> Uracil. UMP + Diphosphate <=> Uracil + 5-Phospho-alpha-D-ribose 1-diphosphate (R00966, EC 2.4.2.9). Catalysed by uracil phosphoribosyltransferase: AWU67_13495; pyrimidine operon attenuation protein / uracil phosphoribosyltransferase: AWU67_05240.
  UMP <=> Uridine. UTP + Uridine <=> UDP + UMP (R00967). Catalysed by uridine kinase: AWU67_03635.
  UMP <=> Uridine. GTP + Uridine <=> GDP + UMP (R00968, EC 2.7.1.48). Catalysed by uridine kinase: AWU67_03635.
  UMP <=> Uridine. ITP + Uridine <=> IDP + UMP (R00970). Catalysed by uridine kinase: AWU67_03635.
  UMP <=> Uridine. dGTP + Uridine <=> dGDP + UMP (R01880). Catalysed by uridine kinase: AWU67_03635.
  UMP <=> Uridine. dTTP + Uridine <=> dTDP + UMP (R02097). Catalysed by uridine kinase: AWU67_03635.
  UMP <=> Uridine. dCTP + Uridine <=> dCDP + UMP (R02327). Catalysed by uridine kinase: AWU67_03635.
  UMP <=> Uridine. dUTP + Uridine <=> dUDP + UMP (R02332). Catalysed by uridine kinase: AWU67_03635.
  Thiamin diphosphate <=> Thiamin monophosphate. Thiamin diphosphate + H2O <=> Thiamin monophosphate + Orthophosphate (R00615, EC 3.6.1.-). Catalysed by ribosome biogenesis GTPase / thiamine phosphate phosphatase: AWU67_02260.
  Thiamin diphosphate <=> Thiamin triphosphate. Thiamin diphosphate + ADP <=> Thiamin triphosphate + AMP (R11319, EC 2.7.4.3). Catalysed by adenylate kinase: AWU67_01115.
  1-Phosphatidyl-D-myo-inositol <=> Inositol 1-phosphate. 1-Phosphatidyl-D-myo-inositol + H2O <=> Inositol 1-phosphate + 1,2-Diacyl-sn-glycerol (R03332, EC 3.1.4.3). Catalysed by phospholipase C: AWU67_04375.
  Inositol 1-phosphate <=> myo-Inositol. Inositol 1-phosphate + H2O <=> myo-Inositol + Orthophosphate (R01185, EC 3.1.3.25). Catalysed by myo-inositol-1(or 4)-monophosphatase: AWU67_13210.
  Menaquinone <=> Menaquinol. Menaquinone + H+ + NADH <=> Menaquinol + NAD+ (R02964, EC 1.6.5.2). Catalysed by NAD(P)H dehydrogenase (quinone): AWU67_10040, AWU67_13215.
  4-Hydroxybenzoate <=> 3,4-Dihydroxybenzoate. 4-Hydroxybenzoate + Oxygen + NADPH + H+ <=> 3,4-Dihydroxybenzoate + NADP+ + H2O (R01298, EC 1.14.13.2). Catalysed by p-hydroxybenzoate 3-monooxygenase: AWU67_12300.
  Links Ubiquinol and Ubiquinone. 2 Ubiquinol + Oxygen + 4 H+ <=> 2 Ubiquinone + 2 H2O + 4 H+ (R11325, EC 7.1.1.7). Catalysed by cytochrome bd ubiquinol oxidase subunit I: AWU67_07245.
  meso-2,6-Diaminoheptanedioate <=> UDP-N-acetylmuramoyl-L-alanyl-gamma-D-glutamyl-meso-2,6-diaminopimelate. ATP + UDP-N-acetylmuramoyl-L-alanyl-D-glutamate + meso-2,6-Diaminoheptanedioate <=> ADP + Orthophosphate + UDP-N-acetylmuramoyl-L-alanyl-gamma-D-glutamyl-meso-2,6-diaminopimelate (R02788, EC 6.3.2.13). Catalysed by UDP-N-acetylmuramoyl-L-alanyl-D-glutamate--2,6-diaminopimelate ligase: AWU67_07395.
  UDP-N-acetylmuramoyl-L-alanyl-gamma-D-glutamyl-meso-2,6-diaminopimelate <=> UDP-N-acetylmuramoyl-L-alanyl-D-glutamyl-6-carboxy-L-lysyl-D-alanyl-D-alanine. ATP + UDP-N-acetylmuramoyl-L-alanyl-gamma-D-glutamyl-meso-2,6-diaminopimelate + D-Alanyl-D-alanine <=> ADP + Orthophosphate + UDP-N-acetylmuramoyl-L-alanyl-D-glutamyl-6-carboxy-L-lysyl-D-alanyl-D-alanine (R04617, EC 6.3.2.10). Catalysed by UDP-N-acetylmuramoyl-tripeptide--D-alanyl-D-alanine ligase: AWU67_07390.
  UDP-N-acetylmuramoyl-L-alanyl-D-glutamyl-6-carboxy-L-lysyl-D-alanyl-D-alanine <=> Undecaprenyl-diphospho-N-acetylmuramoyl-L-alanyl-D-glutamyl-meso-2,6-diaminopimeloyl-D-alanyl-D-alanine. UDP-N-acetylmuramoyl-L-alanyl-D-glutamyl-6-carboxy-L-lysyl-D-alanyl-D-alanine + di-trans,poly-cis-Undecaprenyl phosphate <=> UMP + Undecaprenyl-diphospho-N-acetylmuramoyl-L-alanyl-D-glutamyl-meso-2,6-diaminopimeloyl-D-alanyl-D-alanine (R05630, EC 2.7.8.13). Catalysed by phospho-N-acetylmuramoyl-pentapeptide-transferase: AWU67_07385.
  Undecaprenyl-diphospho-N-acetylmuramoyl-L-alanyl-D-glutamyl-meso-2,6-diaminopimeloyl-D-alanyl-D-alanine <=> Undecaprenyl-diphospho-N-acetylmuramoyl-(N-acetylglucosamine)-L-alanyl-D-glutamyl-meso-2,6-diaminopimeloyl-D-alanyl-D-alanine. Undecaprenyl-diphospho-N-acetylmuramoyl-L-alanyl-D-glutamyl-meso-2,6-diaminopimeloyl-D-alanyl-D-alanine + UDP-N-acetyl-alpha-D-glucosamine <=> Undecaprenyl-diphospho-N-acetylmuramoyl-(N-acetylglucosamine)-L-alanyl-D-glutamyl-meso-2,6-diaminopimeloyl-D-alanyl-D-alanine + UDP (R05032, EC 2.4.1.227). Catalysed by UDP-N-acetylglucosamine--N-acetylmuramyl-(pentapeptide) pyrophosphoryl-undecaprenol N-acetylglucosamine transferase: AWU67_07370.
  Sucrose <=> D-Glucose + D-Fructose. Sucrose + H2O <=> D-Fructose + D-Glucose (R00801, EC 3.2.1.20). Catalysed by alpha-glucosidase: AWU67_13170, AWU67_13190.
  UDP-glucose <=> alpha,alpha'-Trehalose 6-phosphate. UDP-glucose + alpha-D-Glucose 6-phosphate <=> UDP + alpha,alpha'-Trehalose 6-phosphate (R02737, EC 2.4.1.15). Catalysed by trehalose 6-phosphate synthase/phosphatase: AWU67_03495.
  alpha,alpha'-Trehalose 6-phosphate <=> alpha,alpha-Trehalose. alpha,alpha'-Trehalose 6-phosphate + H2O <=> alpha,alpha-Trehalose + Orthophosphate (R02778, EC 3.1.3.12). Catalysed by trehalose 6-phosphate synthase/phosphatase: AWU67_03495.
  Cellobiose <=> D-Glucose. Cellobiose + H2O <=> 2 D-Glucose (R00306, EC 3.2.1.21). Catalysed by beta-glucosidase: AWU67_00240, AWU67_06590, AWU67_06785, AWU67_08005, AWU67_14405, AWU67_15345; beta-glucosidase: AWU67_00645, AWU67_02560, AWU67_13795, AWU67_16510.
  Cellulose <=> Cellodextrin. Cellulose + H2O <=> Cellulose + Cellodextrin (R11307, EC 3.2.1.4). Catalysed by endoglucanase: AWU67_16445.
  Cellodextrin <=> Cellobiose. Cellodextrin + (n-2) H2O <=> (n-2) D-Glucose + Cellobiose (R02887, EC 3.2.1.21). Catalysed by beta-glucosidase: AWU67_00240, AWU67_06590, AWU67_06785, AWU67_08005, AWU67_14405, AWU67_15345; beta-glucosidase: AWU67_00645, AWU67_02560, AWU67_13795, AWU67_16510.
  Cellodextrin <=> Cellobiose (R11308, EC 3.2.1.4). Catalysed by endoglucanase: AWU67_16445.
  beta-D-Glucoside <=> D-Glucose. beta-D-Glucoside + H2O <=> D-Glucose + ROH (R03527, EC 3.2.1.21). Catalysed by beta-glucosidase: AWU67_00240, AWU67_06590, AWU67_06785, AWU67_08005, AWU67_14405, AWU67_15345; beta-glucosidase: AWU67_00645, AWU67_02560, AWU67_13795, AWU67_16510.
  D-Glucuronolactone <=> D-Glucarate. D-Glucuronolactone + NAD+ + 2 H2O <=> D-Glucarate + NADH + H+ (R02957, EC 1.2.1.3). Catalysed by aldehyde dehydrogenase (NAD+): AWU67_03690.
  3-Dehydro-L-gulonate <=> 3-Dehydro-L-gulonate 6-phosphate. 3-Dehydro-L-gulonate + ATP <=> 3-Dehydro-L-gulonate 6-phosphate + ADP (R07127, EC 2.7.1.53). Catalysed by L-xylulokinase: AWU67_00105.
  L-Xylulose <=> L-Xylulose 5-phosphate. ATP + L-Xylulose <=> ADP + L-Xylulose 5-phosphate (R01901, EC 2.7.1.53). Catalysed by L-xylulokinase: AWU67_00105.
  L-Xylulose <=> L-Xylulose 1-phosphate. ATP + L-Xylulose <=> ADP + L-Xylulose 1-phosphate (R01902, EC 2.7.1.5). Catalysed by rhamnulokinase: AWU67_13875.
  L-Arabinose <=> L-Ribulose (R01761, EC 5.3.1.4). Catalysed by L-arabinose isomerase: AWU67_11890.
  Indole-3-acetaldehyde <=> Indole-3-acetate. Indole-3-acetaldehyde + NAD+ + H2O <=> Indole-3-acetate + NADH + H+ (R02678, EC 1.2.1.3). Catalysed by aldehyde dehydrogenase (NAD+): AWU67_03690.
  (Indol-3-yl)acetamide <=> Indole-3-acetate. (Indol-3-yl)acetamide + H2O <=> Indole-3-acetate + Ammonia (R03096, EC 3.5.1.4). Catalysed by amidase: AWU67_02440, AWU67_14385.
  Phenylacetyl-CoA <=> Phenylacetic acid. Phenylacetyl-CoA + H2O <=> Phenylacetic acid + CoA (R09840, EC 3.1.2.-). Catalysed by acyl-CoA thioesterase: AWU67_02625.
  3-Oxoadipyl-CoA <=> 3-Oxoadipate. Succinyl-CoA + 3-Oxoadipate <=> Succinate + 3-Oxoadipyl-CoA (R02990, EC 2.8.3.6). Catalysed by 3-oxoadipate CoA-transferase, alpha subunit: AWU67_15770; 3-oxoadipate CoA-transferase, beta subunit: AWU67_15775.
  L-Formylkynurenine <=> Formylanthranilate. L-Formylkynurenine + H2O <=> Formylanthranilate + L-Alanine (R03936, EC 3.7.1.3). Catalysed by kynureninase: AWU67_16400, AWU67_16710.
  Anthranilate <=> L-Kynurenine. L-Kynurenine + H2O <=> Anthranilate + L-Alanine (R00987, EC 3.7.1.3). Catalysed by kynureninase: AWU67_16400, AWU67_16710.
  3-Hydroxyanthranilate <=> Cinnavalininate. 2 3-Hydroxyanthranilate + 4 Oxygen <=> Cinnavalininate + 2 Superoxide + 2 Hydrogen peroxide + 2 H+ (R02670, EC 1.11.1.6). Catalysed by catalase: AWU67_16340.
  Nicotinate D-ribonucleotide <=> Nicotinate. Nicotinate D-ribonucleotide + Diphosphate + ADP + Orthophosphate <=> Nicotinate + 5-Phospho-alpha-D-ribose 1-diphosphate + ATP + H2O + H+ (R01724, EC 6.3.4.21). Catalysed by nicotinate phosphoribosyltransferase: AWU67_03225.
  Nicotinate <=> Nicotinamide. Nicotinamide + H2O <=> Nicotinate + Ammonia (R01268, EC 3.5.1.19). Catalysed by nicotinamidase/pyrazinamidase: AWU67_11445.
  Nicotinate D-ribonucleotide <=> Deamino-NAD+. Deamino-NAD+ + H2O <=> AMP + Nicotinate D-ribonucleotide (R03004, EC 3.6.1.22). Catalysed by NAD+ diphosphatase: AWU67_03045.
  Nicotinate D-ribonucleotide <=> Nicotinate D-ribonucleoside. Nicotinate D-ribonucleotide + H2O <=> Nicotinate D-ribonucleoside + Orthophosphate (R03346, EC 3.1.3.5). Catalysed by 5'-nucleotidase: AWU67_00195; 5'-nucleotidase: AWU67_16175.
  Nicotinate D-ribonucleoside <=> Nicotinate. Nicotinate D-ribonucleoside + Orthophosphate <=> Nicotinate + alpha-D-Ribose 1-phosphate + H+ (R02295, EC 2.4.2.1). Catalysed by purine-nucleoside phosphorylase: AWU67_01810.
  NAD+ <=> NADP+. ATP + NAD+ <=> ADP + NADP+ (R00104, EC 2.7.1.23). Catalysed by NAD+ kinase: AWU67_08625.
  NAD+ <=> NADP+. NADPH + NAD+ + H+ <=> NADP+ + NADH + H+ (R13176, EC 7.1.1.1). Catalysed by proton-translocating NAD(P)+ transhydrogenase subunit alpha: AWU67_14345, AWU67_14350; proton-translocating NAD(P)+ transhydrogenase subunit beta: AWU67_14340.
  dGDP <=> dGTP. dGTP + Pyruvate <=> dGDP + Phosphoenolpyruvate (R01858, EC 2.7.1.40). Catalysed by pyruvate kinase: AWU67_05380.
  dGDP <=> dGMP. ATP + dGMP <=> ADP + dGDP (R02090, EC 2.7.4.8). Catalysed by guanylate kinase: AWU67_05275.
  dCDP <=> dCMP. ATP + dCMP <=> ADP + dCDP (R01665, EC 2.7.4.25). Catalysed by CMP/dCMP kinase: AWU67_08565.
  Links Enzyme N6-(lipoyl)lysine + 4-Methyl-2-oxopentanoate and [Dihydrolipoyllysine-residue (2-methylpropanoyl)transferase] S-(3-methylbutanoyl)dihydrolipoyllysine. 4-Methyl-2-oxopentanoate + Enzyme N6-(lipoyl)lysine <=> [Dihydrolipoyllysine-residue (2-methylpropanoyl)transferase] S-(3-methylbutanoyl)dihydrolipoyllysine + CO2 (R01702, EC 1.2.4.4). Catalysed by 2-oxoisovalerate dehydrogenase E1 component subunit alpha: AWU67_06695, AWU67_09000, AWU67_14295; 2-oxoisovalerate dehydrogenase E1 component subunit beta: AWU67_06700, AWU67_08995, AWU67_14290.
  L-Alanine <=> Pyruvate. L-Alanine + NAD+ + H2O <=> Pyruvate + Ammonia + NADH + H+ (R00396, EC 1.4.1.1). Catalysed by alanine dehydrogenase: AWU67_02865.
  L-Alanine <=> D-Alanine (R00401, EC 5.1.1.1). Catalysed by alanine racemase: AWU67_01200, AWU67_15435.
  2,3-Dihydroxytoluene <=> 2-Hydroxy-6-keto-2,4-heptadienoate. 2,3-Dihydroxytoluene + Oxygen <=> 2-Hydroxy-6-keto-2,4-heptadienoate (R04089, EC 1.13.11.2). Catalysed by catechol 2,3-dioxygenase: AWU67_04145, AWU67_16420.
  4-Guanidinobutanamide <=> 4-Guanidinobutanoate. 4-Guanidinobutanamide + H2O <=> 4-Guanidinobutanoate + Ammonia (R03180, EC 3.5.1.4). Catalysed by amidase: AWU67_02440, AWU67_14385.
  Indole <=> L-Tryptophan. L-Serine + Indole <=> L-Tryptophan + H2O (R00674, EC 4.2.1.20). Catalysed by tryptophan synthase alpha chain: AWU67_05360.
  Pyridoxamine phosphate <=> Pyridoxamine. ATP + Pyridoxamine <=> ADP + Pyridoxamine phosphate (R02493, EC 2.7.1.35). Catalysed by pyridoxine kinase: AWU67_08415.
  D-Gluconic acid <=> 6-Phospho-D-gluconate. ATP + D-Gluconic acid <=> ADP + 6-Phospho-D-gluconate (R01737, EC 2.7.1.12). Catalysed by gluconokinase: AWU67_09800, AWU67_15550.
  O-Phospho-L-serine <=> L-Cysteine. O-Phospho-L-serine + Hydrogen sulfide <=> L-Cysteine + Orthophosphate (R07274, EC 2.5.1.47). Catalysed by cysteine synthase: AWU67_02715.
  Thymine <=> Thymidine. Thymidine + Orthophosphate <=> Thymine + 2-Deoxy-D-ribose 1-phosphate (R01570, EC 2.4.2.4). Catalysed by thymidine phosphorylase: AWU67_01775.
  Thymidine <=> dTMP. ATP + Thymidine <=> ADP + dTMP (R01567, EC 2.7.1.21). Catalysed by thymidine kinase: AWU67_11620.
  dTTP <=> dTMP. dTTP + H2O <=> dTMP + Diphosphate (R11323, EC 3.6.1.-). Catalysed by nucleoside triphosphate pyrophosphatase: AWU67_01835.
  Thymidine <=> dTMP. dTMP + H2O <=> Thymidine + Orthophosphate (R01569, EC 3.1.3.5). Catalysed by 5'-nucleotidase: AWU67_00195; 5'-nucleotidase: AWU67_16175.
  3-Oxopimeloyl-CoA <=> Glutaryl-CoA. 3-Oxopimeloyl-CoA + CoA <=> Glutaryl-CoA + Acetyl-CoA (R05586, EC 2.3.1.16). Catalysed by acetyl-CoA acyltransferase: AWU67_04970.
  Biotin <=> Biotinyl-5'-AMP. ATP + Biotin <=> Diphosphate + Biotinyl-5'-AMP (R01074, EC 6.3.4.15). Catalysed by BirA family transcriptional regulator, biotin operon repressor / biotin---[acetyl-CoA-carboxylase] ligase: AWU67_01870.
  Biotinyl-5'-AMP <=> Holo-[carboxylase]. Biotinyl-5'-AMP + Apo-[carboxylase] <=> AMP + Holo-[carboxylase] (R05145, EC 6.3.4.15). Catalysed by BirA family transcriptional regulator, biotin operon repressor / biotin---[acetyl-CoA-carboxylase] ligase: AWU67_01870.
  (S)-Ureidoglycolate <=> Urea. (S)-Ureidoglycolate <=> Glyoxylate + Urea (R00776, EC 4.3.2.3). Catalysed by ureidoglycolate lyase: AWU67_04920.

Name of this pathway: Metabolic pathways - Microterricola viridarii
KEGG pathway mvd01100
